One subsystem of draft (petemeng/metagenomics-best-practices), a genome-scale metabolic model of an organism or community that the file does not name: 4 reactions and 3 genes.
The model file names no subsystems; reactions are grouped by the subsystem or pathway that their identifiers have in BiGG, VMH, KEGG or MetaCyc, so a group may be only a fragment of its pathway.

1. DGTP:pyruvate 2-O-phosphotransferase, cytosol, EC 2.7.1.40
   DGDP + H+ + Phosphoenolpyruvate → DGTP + Pyruvate  (cytosol)
   Genes: TRUNC_070__k141_55353_15
   Rhea 30791, 30792; KEGG R01858; MetaNetX MNXR95613

2. Deoxyadenosine kinase, EC 2.7.1.145, 2.7.1.74, 2.7.1.76
   ATP + Deoxyadenosine → ADP + DAMP + H+  (cytosol)
   Genes: TRUNC_070__k141_20443_109
   Rhea 23452, 23453; KEGG R02089; MetaNetX MNXR97079

3. Deoxyguanosine kinase, EC 2.7.1.113, 2.7.1.145, 2.7.1.74
   ATP + Deoxyguanosine → ADP + DGMP + H+  (cytosol)
   Genes: TRUNC_070__k141_20443_109
   Rhea 19201, 19202; KEGG R01967; MetaNetX MNXR97323

4. Nucleoside diphosphate kinase  ATPIDP, EC 2.7.4.6
   ATP + IDP ⇌ ADP + ITP  (cytosol)
   Genes: TRUNC_070__k141_26498_10
   Rhea 30347, 30348; KEGG R00722; MetaNetX MNXR101941

Genes: TRUNC_070__k141_55353_15, TRUNC_070__k141_20443_109, TRUNC_070__k141_26498_10

Subsystem: Purine metabolism